AGORA2 Streptococcus pneumoniae AP200: Vitamin B2 metabolism
Organism: Streptococcus pneumoniae AP200
11 reactions and 9 genes.

reaction | equation | compartment | EC | gene rule | PMID
3,4-Dihydroxy-2-butanone-4-phosphate synthase | D-ribulose 5-phosphate(2-) => 3,4-dihydroxy-2-butanone 4-phosphate + Formate + H+ | cytosol | 4.1.99.12 | 574093.3.240_6.peg | -
riboflavin synthase | 4-(1-D-Ribitylamino)-5-aminouracil + 3,4-dihydroxy-2-butanone 4-phosphate => 6,7-Dimethyl-8-(1-D-ribityl)lumazine + 2 H2O + phosphate | cytosol | 2.5.1.9 | 574093.3.239_8.peg | -
riboflavin synthase | 2 6,7-Dimethyl-8-(1-D-ribityl)lumazine => 4-(1-D-Ribitylamino)-5-aminouracil + Riboflavin | cytosol | 2.5.1.9 | 574093.3.241_10.peg | -
Riboflavin Kinase | ATP + Riboflavin => ADP + FMN + H+ | cytosol | 2.7.1.26 | 574093.3.1143_17_19.peg | -
FMN Adenylyltransferase | ATP + FMN + H+ => FAD + Diphosphate | cytosol | 2.7.7.2 | 574093.3.1143_17_19.peg | -
diaminohydroxyphosphoribosylaminopryrimidine deaminase (25drapp) | 2,5-Diamino-6-(ribosylamino)-4-(3H)-pyrimidinone 5-phosphate + H2O + H+ => 5-Amino-6-(5-phosphoribosylamino)uracil + Ammonium | cytosol | 3.5.4.26 | 574093.3.242_2_5.peg | -
5-amino-6-(5-phosphoribosylamino)uracil reductase | 5-Amino-6-(5-phosphoribosylamino)uracil + H+ + NADPH => 5-Amino-6-(5-phosphoribitylamino)uracil + NADP+ | cytosol | 1.1.1.193 | 574093.3.242_2_5.peg | -
Ferroxidase | 4 Fe2+ + 4 H+ + O2 => 4 Fe3+ + 2 H2O | cytosol | 1.16.3.1 | SPAP_RS07865 | -
GTP cyclohydrolase II | GTP + 3 H2O => 2,5-Diamino-6-hydroxy-4-(5-phosphoribosylamino)-pyrimidine + Formate + 2 H+ + Diphosphate | cytosol | 3.5.4.25 | 574093.3.240_6.peg | -
diaminohydroxyphosphoribosylaminopyrimidine deaminase | 2,5-Diamino-6-hydroxy-4-(5-phosphoribosylamino)-pyrimidine + H2O + H+ => 5-Amino-6-(5-phosphoribosylamino)uracil + Ammonium | cytosol | 3.5.4.26 | SPAP_RS01135 and SPAP_RS01135 | -
GTP diphosphokinase | ATP + GTP => AMP + Guanosine 3-diphosphate 5-triphosphate + H+ | cytosol | 2.7.6.5 | SPAP_RS08155 or SPAP_RS05435 | -

Genes: 574093.3.242_2_5.peg, 574093.3.240_6.peg, SPAP_RS01135, SPAP_RS07865, 574093.3.1143_17_19.peg, SPAP_RS08155, SPAP_RS05435, 574093.3.239_8.peg, 574093.3.241_10.peg